A KEGG organism pathway
Organism: Hymenobacter busanensis (Prokaryotes > Bacteria > Bacteroidota > Hymenobacter)
Projected from a reference pathway through KEGG orthologs, so not all of it need apply to this organism.
Only part of this genome's gene assignments is listed here.

[Reaction sequence 1 (genes listed for only part of it)]
1. Acetyl-CoA => Malonyl-CoA. ATP + Acetyl-CoA + HCO3- <=> ADP + Orthophosphate + Malonyl-CoA (R00742, EC 6.4.1.2). Catalysed by acetyl-CoA carboxylase, biotin carboxylase subunit: accC (GUY19_03545), accC (GUY19_04890); acetyl-CoA carboxylase carboxyl transferase subunit alpha: GUY19_02485; acetyl-CoA carboxylase carboxyl transferase subunit beta: GUY19_18400; acetyl-CoA carboxylase biotin carboxyl carrier protein: accB (GUY19_04885).
2. Malonyl-CoA => Malonyl-[acyl-carrier protein]. Malonyl-CoA + Acyl-carrier protein <=> CoA + Malonyl-[acyl-carrier protein] (R01626, EC 2.3.1.39). Catalysed by [acyl-carrier-protein] S-malonyltransferase: fabD (GUY19_07370).
3. From the substrate of step 1: Acetyl-CoA => Acetyl-[acyl-carrier protein]. Reaction R01624.
4. Acetyl-[acyl-carrier protein] + Malonyl-[acyl-carrier protein] => Acetoacetyl-[acp]. Acetyl-[acyl-carrier protein] + Malonyl-[acyl-carrier protein] <=> Acetoacetyl-[acp] + CO2 + Acyl-carrier protein (R04355, EC 2.3.1.179). Catalysed by 3-oxoacyl-[acyl-carrier-protein] synthase II: fabF (GUY19_09200).

[Further reactions]
  Butyryl-[acp] + Malonyl-[acyl-carrier protein] => 3-Oxohexanoyl-[acp]. Butyryl-[acp] + Malonyl-[acyl-carrier protein] <=> 3-Oxohexanoyl-[acp] + CO2 + Acyl-carrier protein (R04952, EC 2.3.1.179). Catalysed by 3-oxoacyl-[acyl-carrier-protein] synthase II: fabF.
  Hexanoyl-[acp] + Malonyl-[acyl-carrier protein] => 3-Oxooctanoyl-[acp]. Hexanoyl-[acp] + Malonyl-[acyl-carrier protein] <=> 3-Oxooctanoyl-[acp] + CO2 + Acyl-carrier protein (R04957, EC 2.3.1.179). Catalysed by 3-oxoacyl-[acyl-carrier-protein] synthase II: fabF.
  Octanoyl-[acp] + Malonyl-[acyl-carrier protein] => 3-Oxodecanoyl-[acp]. Octanoyl-[acp] + Malonyl-[acyl-carrier protein] <=> 3-Oxodecanoyl-[acp] + CO2 + Acyl-carrier protein (R04960, EC 2.3.1.179). Catalysed by 3-oxoacyl-[acyl-carrier-protein] synthase II: fabF.
  Decanoyl-[acp] + Malonyl-[acyl-carrier protein] => 3-Oxododecanoyl-[acp]. Decanoyl-[acp] + Malonyl-[acyl-carrier protein] <=> 3-Oxododecanoyl-[acp] + CO2 + Acyl-carrier protein (R04963, EC 2.3.1.179). Catalysed by 3-oxoacyl-[acyl-carrier-protein] synthase II: fabF.
  Dodecanoyl-[acyl-carrier protein] + Malonyl-[acyl-carrier protein] => 3-Oxotetradecanoyl-[acp]. Dodecanoyl-[acyl-carrier protein] + Malonyl-[acyl-carrier protein] <=> 3-Oxotetradecanoyl-[acp] + CO2 + Acyl-carrier protein (R04726, EC 2.3.1.179). Catalysed by 3-oxoacyl-[acyl-carrier-protein] synthase II: fabF.
  Tetradecanoyl-[acp] + Malonyl-[acyl-carrier protein] => 3-Oxohexadecanoyl-[acp]. Tetradecanoyl-[acp] + Malonyl-[acyl-carrier protein] <=> 3-Oxohexadecanoyl-[acp] + CO2 + Acyl-carrier protein (R04968, EC 2.3.1.179). Catalysed by 3-oxoacyl-[acyl-carrier-protein] synthase II: fabF.
  trans-Hexadec-2-enoyl-CoA <=> (S)-3-Hydroxyhexadecanoyl-CoA. (S)-3-Hydroxyhexadecanoyl-CoA <=> trans-Hexadec-2-enoyl-CoA + H2O (R04738, EC 4.2.1.17). Catalysed by enoyl-CoA hydratase: GUY19_04560.
  3-Oxopalmitoyl-CoA <=> Tetradecanoyl-CoA + Acetyl-CoA. Tetradecanoyl-CoA + Acetyl-CoA <=> CoA + 3-Oxopalmitoyl-CoA (R03991, EC 2.3.1.16). Catalysed by acetyl-CoA acyltransferase: GUY19_16070.
  trans-Tetradec-2-enoyl-CoA <=> (S)-3-Hydroxytetradecanoyl-CoA. (S)-3-Hydroxytetradecanoyl-CoA <=> trans-Tetradec-2-enoyl-CoA + H2O (R04740, EC 4.2.1.17). Catalysed by enoyl-CoA hydratase: GUY19_04560.
  3-Oxotetradecanoyl-CoA <=> Lauroyl-CoA + Acetyl-CoA. Lauroyl-CoA + Acetyl-CoA <=> CoA + 3-Oxotetradecanoyl-CoA (R03858, EC 2.3.1.16). Catalysed by acetyl-CoA acyltransferase: GUY19_16070.
  2-trans-Dodecenoyl-CoA <=> (S)-3-Hydroxydodecanoyl-CoA. (S)-3-Hydroxydodecanoyl-CoA <=> 2-trans-Dodecenoyl-CoA + H2O (R04170, EC 4.2.1.17). Catalysed by enoyl-CoA hydratase: GUY19_04560.
  3-Oxododecanoyl-CoA <=> Decanoyl-CoA + Acetyl-CoA. Decanoyl-CoA + Acetyl-CoA <=> CoA + 3-Oxododecanoyl-CoA (R04742, EC 2.3.1.16). Catalysed by acetyl-CoA acyltransferase: GUY19_16070.
  trans-Dec-2-enoyl-CoA <=> (S)-Hydroxydecanoyl-CoA. (S)-Hydroxydecanoyl-CoA <=> trans-Dec-2-enoyl-CoA + H2O (R04744, EC 4.2.1.17). Catalysed by enoyl-CoA hydratase: GUY19_04560.
  3-Oxodecanoyl-CoA <=> Octanoyl-CoA + Acetyl-CoA. Octanoyl-CoA + Acetyl-CoA <=> CoA + 3-Oxodecanoyl-CoA (R03778, EC 2.3.1.16). Catalysed by acetyl-CoA acyltransferase: GUY19_16070.
  trans-Oct-2-enoyl-CoA <=> (S)-3-Hydroxyoctanoyl-CoA. (S)-3-Hydroxyoctanoyl-CoA <=> trans-Oct-2-enoyl-CoA + H2O (R04746, EC 4.2.1.17). Catalysed by enoyl-CoA hydratase: GUY19_04560.
  3-Oxooctanoyl-CoA <=> Hexanoyl-CoA + Acetyl-CoA. Hexanoyl-CoA + Acetyl-CoA <=> CoA + 3-Oxooctanoyl-CoA (R04747, EC 2.3.1.16). Catalysed by acetyl-CoA acyltransferase: GUY19_16070.
  Hexanoyl-CoA => trans-Hex-2-enoyl-CoA. Hexanoyl-CoA + FAD <=> trans-Hex-2-enoyl-CoA + FADH2 (R04751, EC 1.3.8.1). Catalysed by butyryl-CoA dehydrogenase: GUY19_16470.
  trans-Hex-2-enoyl-CoA <=> (S)-Hydroxyhexanoyl-CoA. (S)-Hydroxyhexanoyl-CoA <=> trans-Hex-2-enoyl-CoA + H2O (R04749, EC 4.2.1.17). Catalysed by enoyl-CoA hydratase: GUY19_04560.
  3-Oxohexanoyl-CoA <=> Butanoyl-CoA + Acetyl-CoA. Acetyl-CoA + Butanoyl-CoA <=> CoA + 3-Oxohexanoyl-CoA (R01177, EC 2.3.1.16, 2.3.1.9). Catalysed by acetyl-CoA C-acetyltransferase: GUY19_05055; acetyl-CoA acyltransferase: GUY19_16070.
  Butanoyl-CoA <=> Crotonoyl-CoA. Butanoyl-CoA + FAD <=> FADH2 + Crotonoyl-CoA (R01175, EC 1.3.8.1). Catalysed by butyryl-CoA dehydrogenase: GUY19_16470.
  Crotonoyl-CoA <=> (S)-3-Hydroxybutanoyl-CoA. (S)-3-Hydroxybutanoyl-CoA <=> Crotonoyl-CoA + H2O (R03026, EC 4.2.1.17). Catalysed by enoyl-CoA hydratase: GUY19_04560.
  Acetoacetyl-CoA <=> Acetyl-CoA. 2 Acetyl-CoA <=> CoA + Acetoacetyl-CoA (R00238, EC 2.3.1.16, 2.3.1.9). Catalysed by acetyl-CoA C-acetyltransferase: GUY19_05055; acetyl-CoA acyltransferase: GUY19_16070.
  Hexadecanoic acid => Palmitoyl-CoA. ATP + Hexadecanoic acid + CoA <=> AMP + Palmitoyl-CoA + Diphosphate (R01280, EC 6.2.1.3). Catalysed by long-chain-fatty-acid---CoA ligase: GUY19_16050.
  Hexadecanoyl-[acp] => 3-Oxostearoyl-[acp]. Hexadecanoyl-[acp] + Malonyl-[acyl-carrier protein] <=> 3-Oxostearoyl-[acp] + Acyl-carrier protein + CO2 (R07762, EC 2.3.1.179). Catalysed by 3-oxoacyl-[acyl-carrier-protein] synthase II: fabF.

Name of this pathway: Fatty acid metabolism - Hymenobacter busanensis
KEGG pathway hbn01212
Class: Pathway map

[Modules complete in this genome]
  beta-Oxidation, acyl-CoA synthesis (M00086)
  Fatty acid biosynthesis, elongation (M00083)
